Phosphonate and phosphinate metabolism in Bacillus atrophaeus (strain 1942)
Subsystem of Path2Models BMID000000140542, a genome-scale metabolic model of Bacillus atrophaeus (strain 1942). It holds 1 reaction and 1 gene.
The model assigns no subsystems; reactions are grouped by the KEGG pathway of their KEGG reaction, so a group may be only a fragment of its pathway. Arrows are two-way because the pipeline did not curate directions.

1. acetyl-CoA:demethylphosphinothricin N-acetyltransferase, EC 2.3.1.-
   H(+) + CoA + N-acetyl demethylphosphinothricin ⇌ acetyl-CoA(4-) + demethyl-phosphinothricin  (intracellular)
   Genes: BATR1942_16200